Aminosugar metabolism in Acinetobacter baumannii AB210
Subsystem of AGORA2 Acinetobacter baumannii AB210, a genome-scale metabolic model of Acinetobacter baumannii AB210, version 2.01. It holds 9 reactions and 10 genes.

- D-Fructose 6-phosphate + L-glutamine → D-Glucosamine 6-phosphate + L-glutamate in the cytosol. Glutamine-Fructose-6-Phosphate Transaminase (EC 2.6.1.16), encoded by 886886.3.1834.peg.
- N-Acetyl-D-glucosamine 1-phosphate + proton + UTP → Diphosphate + UDP-N-acetyl-alpha-D-glucosamine(2-) in the cytosol. UDP-N-Acetylglucosamine Diphosphorylase (EC 2.7.7.23), encoded by 886886.3.1835_5_4.peg.
- UDP-N-acetyl-alpha-D-glucosamine(2-) ⇌ UDP-N-acetyl-D-mannosamine in the cytosol. UDP-N-acetylglucosamine 2-epimerase (EC 5.1.3.14), encoded by AB210_RS11320 or AB210_RS06305.
- Water + UDP-N-acetyl-alpha-D-glucosamine(2-) ⇌ N-acetyl-D-mannosamine + proton + UDP in the cytosol. UDP-N-acetyl-D-glucosamine 2-epimerase (Hydrolysis) (EC 3.2.1.183, 5.1.3.14, 5.1.3.7), encoded by AB210_RS06305 or AB210_RS11320.
- N-acetyl-D-mannosamine + Water + Phosphoenolpyruvate → N-acetylneuraminate + hydrogenphosphate in the cytosol. N-acetylneuraminate synthase (EC 2.5.1.56, 4.1.3.19), encoded by AB210_RS11315.
- N-acetylneuraminate + CTP → CMP-N-acetyl-beta-neuraminate(2-) + Diphosphate in the cytosol. CMP Sialic Acid Synthase (EC 2.7.7.43), encoded by AB210_RS11300.
- UDP-N-acetyl-alpha-D-glucosamine(2-) ⇌ UDP-N-acetyl-D-galactosamine(2-) in the cytosol. UDP-N-Acetylglucosamine 4-Epimerase (EC 5.1.3.7), encoded by AB210_RS17385 or AB210_RS11265.
- (R)-3-Hydroxytetradecanoyl-[acyl-carrier protein] + UDP-N-acetyl-alpha-D-glucosamine(2-) ⇌ acyl carrier protein + UDP-3-O-(3-hydroxytetradecanoyl)-N-acetylglucosamine in the cytosol. UDP-N-acetylglucosamine acyltransferase (EC 2.3.1.129), encoded by AB210_RS17500.
- Phosphoenolpyruvate + UDP-N-acetyl-alpha-D-glucosamine(2-) ⇌ hydrogenphosphate + UDP-N-acetyl-3-O-(1-carboxyvinyl)-D-glucosamine in the cytosol. UDP-N-acetylglucosamine 1-carboxyvinyltransferase (EC 2.5.1.7), encoded by AB210_RS07150.